A KEGG organism pathway
Organism: Geoalkalibacter halelectricus (Prokaryotes > Bacteria > Thermodesulfobacteriota > Geoalkalibacter) (part 5 of 6)
Derived from the reference map by orthology, which does not show that the pathway is active here.

Further reactions:
- O-Phospho-L-homoserine <=> L-Threonine. O-Phospho-L-homoserine + H2O <=> L-Threonine + Orthophosphate (R01466, EC 4.2.3.1). Catalysed by threonine synthase: thrC (L9S41_10765).
- GTP <=> (8S)-3',8-Cyclo-7,8-dihydroguanosine 5'-triphosphate. GTP + S-Adenosyl-L-methionine + Reduced acceptor <=> (8S)-3',8-Cyclo-7,8-dihydroguanosine 5'-triphosphate + 5'-Deoxyadenosine + L-Methionine + Acceptor (R09394, EC 4.1.99.22). Catalysed by GTP 3',8-cyclase: moaA (L9S41_11410).
- (8S)-3',8-Cyclo-7,8-dihydroguanosine 5'-triphosphate <=> Precursor Z. (8S)-3',8-Cyclo-7,8-dihydroguanosine 5'-triphosphate + H2O <=> Precursor Z + Diphosphate (R11372, EC 4.6.1.17). Catalysed by cyclic pyranopterin monophosphate synthase: moaC (L9S41_11640).
- Adenylated molybdopterin <=> Molybdoenzyme molybdenum cofactor. Adenylated molybdopterin + Molybdate <=> Molybdoenzyme molybdenum cofactor + AMP + H2O (R09735, EC 2.10.1.1). Catalysed by molybdopterin molybdotransferase: L9S41_03005, L9S41_03010, L9S41_09810.
- L-Serine <=> Pyruvate. L-Serine <=> Pyruvate + Ammonia (R00220, EC 4.3.1.19). Catalysed by threonine dehydratase: ilvA.
- 8-Amino-7-(carboxyamino)nonanoate <=> Dethiobiotin. 8-Amino-7-(carboxyamino)nonanoate + ATP <=> Dethiobiotin + ADP + Orthophosphate (R12934, EC 6.3.3.3). Catalysed by dethiobiotin synthetase: bioD.
- 1D-myo-Inositol 3-phosphate <=> myo-Inositol. 1D-myo-Inositol 3-phosphate + H2O <=> myo-Inositol + Orthophosphate (R01187, EC 3.1.3.25). Catalysed by myo-inositol-1(or 4)-monophosphatase: L9S41_07400.
- 1-Acyl-sn-glycerol 3-phosphate <=> Phosphatidate. Phosphatidate + CoA <=> 1-Acyl-sn-glycerol 3-phosphate + Acyl-CoA (R02241, EC 2.3.1.51). Catalysed by 1-acyl-sn-glycerol-3-phosphate acyltransferase: L9S41_00965, L9S41_05260, L9S41_16405.
- (S)-1-Pyrroline-5-carboxylate <=> L-Proline. L-Proline + NAD+ <=> (S)-1-Pyrroline-5-carboxylate + NADH + H+ (R01248, EC 1.5.1.2). Catalysed by pyrroline-5-carboxylate reductase: proC.
- UDP-N-acetyl-D-galactosamine <=> UDP-N-acetyl-D-galactosaminuronic acid. UDP-N-acetyl-D-galactosamine + 2 NAD+ + H2O <=> UDP-N-acetyl-D-galactosaminuronic acid + 2 NADH + 2 H+ (R06894, EC 1.1.1.-). Catalysed by UDP-N-acetyl-D-glucosamine/UDP-N-acetyl-D-galactosamine dehydrogenase: L9S41_12180.
- 3-Phospho-D-glycerate <=> 3-Phosphonooxypyruvate. 3-Phospho-D-glycerate + NAD+ <=> 3-Phosphonooxypyruvate + NADH + H+ (R01513, EC 1.1.1.95). Catalysed by D-3-phosphoglycerate dehydrogenase / 2-oxoglutarate reductase: serA (L9S41_01110), serA (L9S41_15960).
- Succinate semialdehyde <=> Succinate. Succinate semialdehyde + NAD+ + H2O <=> Succinate + NADH + H+ (R00713, EC 1.2.1.16). Catalysed by succinate-semialdehyde dehydrogenase / glutarate-semialdehyde dehydrogenase: L9S41_10820.
- Succinate semialdehyde <=> Succinate. Succinate semialdehyde + NADP+ + H2O <=> Succinate + NADPH + H+ (R00714, EC 1.2.1.16, 1.2.1.79). Catalysed by succinate-semialdehyde dehydrogenase / glutarate-semialdehyde dehydrogenase: L9S41_10820.
- Fe-coproporphyrin III <=> Heme. Fe-coproporphyrin III + 2 S-Adenosyl-L-methionine <=> Heme + 2 CO2 + 2 5'-Deoxyadenosine + 2 L-Methionine (R12002, EC 1.3.98.6). Catalysed by AdoMet-dependent heme synthase: L9S41_05560, L9S41_14575.
- L-Arogenate <=> L-Phenylalanine. L-Arogenate <=> L-Phenylalanine + H2O + CO2 (R00691, EC 4.2.1.51). Catalysed by chorismate mutase / prephenate dehydratase: pheA.
- Betaine aldehyde <=> Betaine. Betaine aldehyde + NAD+ + H2O <=> Betaine + NADH + 2 H+ (R02565, EC 1.2.1.8). Catalysed by betaine-aldehyde dehydrogenase: L9S41_03940.
- Betaine aldehyde <=> Betaine. Betaine aldehyde + NADP+ + H2O <=> Betaine + NADPH + 2 H+ (R02566, EC 1.2.1.8). Catalysed by betaine-aldehyde dehydrogenase: L9S41_03940.
- Nitrite <=> Ammonia. Ammonia + 2 H2O + 6 Ferricytochrome c <=> Nitrite + 6 Ferrocytochrome c + 6 H+ (R05712, EC 1.7.2.2). Catalysed by nitrite reductase (cytochrome c-552): L9S41_09290, L9S41_14640; cytochrome c nitrite reductase small subunit: L9S41_09295, L9S41_14635.
- Starch <=> D-Glucose 1-phosphate. Starch + Orthophosphate <=> Amylose + D-Glucose 1-phosphate (R02111, EC 2.4.1.1). Catalysed by glycogen phosphorylase: L9S41_00880, glgP (L9S41_03575); 4-alpha-glucanotransferase: malQ (L9S41_00135).
- UDP-N-acetyl-alpha-D-glucosamine <=> UDP-N-acetyl-D-mannosamine (R00420, EC 5.1.3.14). Catalysed by UDP-N-acetylglucosamine 2-epimerase (non-hydrolysing): wecB (L9S41_18270).
- Hexadecanoic acid <=> Palmitoyl-CoA. ATP + Hexadecanoic acid + CoA <=> AMP + Palmitoyl-CoA + Diphosphate (R01280, EC 6.2.1.3). Catalysed by long-chain-fatty-acid---CoA ligase: L9S41_05370, L9S41_11085.
- Ubiquinone + NADH + H+ => Ubiquinol + NAD+. Ubiquinone + NADH + H+ + 4 H+ <=> Ubiquinol + NAD+ + 4 H+ (R11945, EC 7.1.1.2). Catalysed by NADH-quinone oxidoreductase subunit A: L9S41_01080, L9S41_01345, ndhC (L9S41_09805); NADH-quinone oxidoreductase subunit B: L9S41_01340, L9S41_09800; NADH-quinone oxidoreductase subunit C: L9S41_09795; NADH-quinone oxidoreductase subunit D: L9S41_01330, nuoD (L9S41_09790); NADH-quinone oxidoreductase subunit E: nuoE (L9S41_01070), nuoE (L9S41_09785); NADH-quinone oxidoreductase subunit F: nuoF (L9S41_01065), nuoF (L9S41_09780); NADH-quinone oxidoreductase subunit G: nuoG (L9S41_01060), nuoG (L9S41_09775); NADH-quinone oxidoreductase subunit H: nuoH (L9S41_01055), nuoH (L9S41_01325), nuoH (L9S41_09765); NADH-quinone oxidoreductase subunit I: nuoI (L9S41_01050), L9S41_01320, L9S41_09760; NADH-quinone oxidoreductase subunit J: L9S41_01045, L9S41_09755; NADH-quinone oxidoreductase subunit K: nuoK (L9S41_01040), nuoK (L9S41_01310), nuoK (L9S41_09750); NADH-quinone oxidoreductase subunit L: nuoL (L9S41_01035), nuoL (L9S41_09745); NADH-quinone oxidoreductase subunit M: L9S41_01030, L9S41_01290, L9S41_09740; NADH-quinone oxidoreductase subunit N: L9S41_01025, L9S41_01285, L9S41_09735; NAD(P)H-quinone oxidoreductase subunit 6: L9S41_01315; bidirectional [NiFe] hydrogenase diaphorase subunit: hoxE (L9S41_12075); bidirectional [NiFe] hydrogenase diaphorase subunit: L9S41_12070; bidirectional [NiFe] hydrogenase diaphorase subunit: hoxU (L9S41_12065); NADH-quinone oxidoreductase subunit B/C/D: L9S41_01075.
- D-Ribose 5-phosphate <=> 5-Phospho-alpha-D-ribose 1-diphosphate. ATP + D-Ribose 5-phosphate <=> AMP + 5-Phospho-alpha-D-ribose 1-diphosphate (R01049, EC 2.7.6.1). Catalysed by ribose-phosphate pyrophosphokinase: L9S41_11095, L9S41_17720.
- 2-Oxoadipate <=> Glutaryl-CoA. 2-Oxoadipate + CoA + NAD+ <=> Glutaryl-CoA + CO2 + NADH + H+ (R01933, EC 1.2.1.-). Catalysed by dihydrolipoyl dehydrogenase: L9S41_03600, lpdA; 2-oxoglutarate dehydrogenase E2 component (dihydrolipoamide succinyltransferase): odhB.
- Malonyl-[acyl-carrier protein] + Hexadecanoyl-[acp] <=> 3-Oxostearoyl-[acp]. Hexadecanoyl-[acp] + Malonyl-[acyl-carrier protein] <=> 3-Oxostearoyl-[acp] + Acyl-carrier protein + CO2 (R07762, EC 2.3.1.179, 2.3.1.41). Catalysed by 3-oxoacyl-[acyl-carrier-protein] synthase I: L9S41_04380, L9S41_16385; 3-oxoacyl-[acyl-carrier-protein] synthase II: fabF, L9S41_16395, L9S41_16450.
- 3-Oxostearoyl-[acp] <=> (3R)-3-Hydroxyoctadecanoyl-[acyl-carrier protein]. 3-Oxostearoyl-[acp] + NADPH + H+ <=> (3R)-3-Hydroxyoctadecanoyl-[acyl-carrier protein] + NADP+ (R07763, EC 1.1.1.100). Catalysed by 3-oxoacyl-[acyl-carrier protein] reductase: fabG, L9S41_09030.
- (3R)-3-Hydroxyoctadecanoyl-[acyl-carrier protein] <=> (2E)-Octadecenoyl-[acp]. (3R)-3-Hydroxyoctadecanoyl-[acyl-carrier protein] <=> (2E)-Octadecenoyl-[acp] + H2O (R07764, EC 2.3.1.-, 4.2.1.-). Catalysed by 3-hydroxyacyl-[acyl-carrier-protein] dehydratase: fabZ, L9S41_16440.
- (2E)-Octadecenoyl-[acp] <=> Octadecanoyl-[acyl-carrier protein]. (2E)-Octadecenoyl-[acp] + NADH + H+ <=> Octadecanoyl-[acyl-carrier protein] + NAD+ (R07765, EC 1.3.1.9). Catalysed by enoyl-[acyl-carrier protein] reductase I: fabI.
- CoA <=> Acyl-carrier protein. CoA + Apo-[acyl-carrier protein] <=> Adenosine 3',5'-bisphosphate + Acyl-carrier protein (R01625, EC 2.7.8.7). Catalysed by holo-[acyl-carrier protein] synthase: L9S41_15210.
- Acyl-carrier protein <=> Pantetheine 4'-phosphate. Acyl-carrier protein + H2O <=> Pantetheine 4'-phosphate + Apo-[acyl-carrier protein] (R01623, EC 3.1.4.14). Catalysed by acyl carrier protein phosphodiesterase: L9S41_06960.
- Pantetheine 4'-phosphate <=> Dephospho-CoA. Dephospho-CoA + H2O <=> Pantetheine 4'-phosphate + AMP (R03036, EC 3.6.1.9). Catalysed by nucleoside triphosphate diphosphatase: L9S41_03330.
- Acetyl-CoA <=> Malonyl-CoA. Malonyl-CoA <=> Acetyl-CoA + CO2 (R00233, EC 4.1.1.9). Catalysed by malonyl-CoA decarboxylase: L9S41_09400.
- Acetoacetyl-CoA <=> Acetoacetate. Succinyl-CoA + Acetoacetate <=> Succinate + Acetoacetyl-CoA (R00410, EC 2.8.3.5). Catalysed by 3-oxoacid CoA-transferase subunit A: L9S41_17400; 3-oxoacid CoA-transferase subunit B: L9S41_17395.
- Acetoacetyl-CoA <=> (S)-3-Hydroxybutanoyl-CoA. (S)-3-Hydroxybutanoyl-CoA + NADP+ <=> Acetoacetyl-CoA + NADPH + H+ (R01976, EC 1.1.1.157). Catalysed by 3-hydroxybutyryl-CoA dehydrogenase: L9S41_17455.
- (S)-3-Hydroxybutanoyl-CoA <=> (R)-3-Hydroxybutanoyl-CoA (R03276, EC 5.1.2.3). Catalysed by 3-hydroxyacyl-CoA dehydrogenase / enoyl-CoA hydratase / 3-hydroxybutyryl-CoA epimerase: L9S41_05780.
- Propanoyl-CoA <=> Propanoyl phosphate. Propanoyl-CoA + Orthophosphate <=> Propanoyl phosphate + CoA (R00921, EC 2.3.1.8). Catalysed by phosphate acetyltransferase: pta.
- L-Glutamate <=> L-Glutamine. L-Glutamine + H2O <=> L-Glutamate + Ammonia (R00256, EC 3.5.1.2, 6.3.5.5). Catalysed by glutaminase: L9S41_00015; carbamoyl-phosphate synthase large subunit: carB; carbamoyl-phosphate synthase small subunit: carA; phosphoribosylformylglycinamidine synthase subunit PurQ / glutaminase: L9S41_04195.
- L-Glutamate <=> D-Glutamate (R00260, EC 5.1.1.3). Catalysed by glutamate racemase: murI (L9S41_05000).
- 2-Oxoglutarate <=> L-Glutamate. 2 L-Glutamate + NADP+ <=> L-Glutamine + 2-Oxoglutarate + NADPH + H+ (R00114, EC 1.4.1.13). Catalysed by glutamate synthase (NADPH) large chain: gltB, L9S41_01770; glutamate synthase (NADPH) small chain: L9S41_00145, gltA, L9S41_11930.
- L-Glutamate <=> (S)-1-Pyrroline-5-carboxylate. (S)-1-Pyrroline-5-carboxylate + NAD+ + 2 H2O <=> L-Glutamate + NADH + H+ (R00707, EC 1.2.1.88). Catalysed by RHH-type transcriptional regulator, proline utilization regulon repressor / proline dehydrogenase / delta 1-pyrroline-5-carboxylate dehydrogenase: L9S41_06850.
- 2-Oxoglutarate <=> L-Glutamate. L-Glutamate + NAD+ + H2O <=> 2-Oxoglutarate + Ammonia + NADH + H+ (R00243, EC 1.4.1.2). Catalysed by glutamate dehydrogenase: L9S41_12720.
- (4R)-4-Hydroxy-2-oxoglutarate <=> L-erythro-4-Hydroxyglutamate. L-erythro-4-Hydroxyglutamate + 2-Oxoglutarate <=> (4R)-4-Hydroxy-2-oxoglutarate + L-Glutamate (R05052, EC 2.6.1.1). Catalysed by aspartate aminotransferase: L9S41_13530.
- L-erythro-4-Hydroxyglutamate <=> L-1-Pyrroline-3-hydroxy-5-carboxylate. L-1-Pyrroline-3-hydroxy-5-carboxylate + NAD+ + 2 H2O <=> L-erythro-4-Hydroxyglutamate + NADH + H+ (R04444, EC 1.2.1.88). Catalysed by RHH-type transcriptional regulator, proline utilization regulon repressor / proline dehydrogenase / delta 1-pyrroline-5-carboxylate dehydrogenase: L9S41_06850.
- L-erythro-4-Hydroxyglutamate <=> L-1-Pyrroline-3-hydroxy-5-carboxylate. L-1-Pyrroline-3-hydroxy-5-carboxylate + NADP+ + 2 H2O <=> L-erythro-4-Hydroxyglutamate + NADPH + H+ (R04445, EC 1.2.1.88). Catalysed by RHH-type transcriptional regulator, proline utilization regulon repressor / proline dehydrogenase / delta 1-pyrroline-5-carboxylate dehydrogenase: L9S41_06850.
- L-erythro-4-Hydroxyglutamate <=> L-4-Hydroxyglutamate semialdehyde. L-erythro-4-Hydroxyglutamate + NADH + H+ <=> L-4-Hydroxyglutamate semialdehyde + NAD+ + H2O (R05051, EC 1.2.1.88). Catalysed by RHH-type transcriptional regulator, proline utilization regulon repressor / proline dehydrogenase / delta 1-pyrroline-5-carboxylate dehydrogenase: L9S41_06850.
- Glyoxylate <=> Glycolate. Glycolate + Acceptor <=> Glyoxylate + Reduced acceptor (R00476, EC 1.1.99.14). Catalysed by glycolate dehydrogenase FAD-linked subunit: L9S41_01500, L9S41_11370; glycolate dehydrogenase iron-sulfur subunit: L9S41_01495, L9S41_11375.
- Glycine <=> L-2-Amino-3-oxobutanoic acid. Acetyl-CoA + Glycine <=> CoA + L-2-Amino-3-oxobutanoic acid (R00371, EC 2.3.1.29). Catalysed by glycine C-acetyltransferase: bioF (L9S41_06250).
- Glycine <=> L-Threonine. L-Threonine <=> Glycine + Acetaldehyde (R00751, EC 4.1.2.48). Catalysed by threonine aldolase: L9S41_05425.
- Ammonia <=> Hydroxylamine. Ammonia + NAD+ + H2O <=> Hydroxylamine + NADH + H+ (R00143, EC 1.7.99.1). Catalysed by hydroxylamine reductase: hcp (L9S41_03180), hcp (L9S41_12340).
- Ammonia <=> Carbamoyl phosphate. ATP + Ammonia + HCO3- <=> ADP + Carbamoyl phosphate + H2O (R00150, EC 2.7.2.2). Catalysed by carbamate kinase: L9S41_13115.
- alpha-D-Ribose 1,2-cyclic phosphate 5-phosphate <=> D-Ribose 1,5-bisphosphate. alpha-D-Ribose 1,2-cyclic phosphate 5-phosphate + H2O <=> D-Ribose 1,5-bisphosphate (R10205, EC 3.1.4.55). Catalysed by phosphoribosyl 1,2-cyclic phosphate phosphodiesterase: L9S41_02030.
- (S)-Lactate <=> (R)-Lactate (R01450, EC 5.1.2.1). Catalysed by lactate racemase: larA (L9S41_11360).
- Acetyl phosphate <=> Acetate. Acetyl phosphate + H2O <=> Acetate + Orthophosphate (R00317, EC 3.6.1.7). Catalysed by acylphosphatase: L9S41_00415.
- Pyruvate <=> L-Cysteine. L-Cysteine + H2O <=> Hydrogen sulfide + Pyruvate + Ammonia (R00782, EC 4.4.1.13). Catalysed by cysteine-S-conjugate beta-lyase: L9S41_02010.
- L-Cystine <=> Thiocysteine. L-Cystine + H2O <=> Pyruvate + Ammonia + Thiocysteine (R02408, EC 4.4.1.13). Catalysed by cysteine-S-conjugate beta-lyase: L9S41_02010.
- L-Cysteate <=> 3-Sulfopyruvate. L-Cysteate + 2-Oxoglutarate <=> 3-Sulfopyruvate + L-Glutamate (R02433, EC 2.6.1.1). Catalysed by aspartate aminotransferase: L9S41_13530.
- D-Alanine <=> D-Alanyl-D-alanine. ATP + 2 D-Alanine <=> ADP + Orthophosphate + D-Alanyl-D-alanine (R01150, EC 6.3.2.4). Catalysed by D-alanine-D-alanine ligase: L9S41_00345, L9S41_01655, L9S41_01660.
- 3-Sulfinylpyruvate <=> 3-Sulfino-L-alanine. 3-Sulfino-L-alanine + 2-Oxoglutarate <=> 3-Sulfinylpyruvate + L-Glutamate (R02619, EC 2.6.1.1). Catalysed by aspartate aminotransferase: L9S41_13530.
- L-Cysteine + [Enzyme]-cysteine <=> [Enzyme]-S-sulfanylcysteine. [Enzyme]-cysteine + L-Cysteine <=> [Enzyme]-S-sulfanylcysteine + L-Alanine (R07460, EC 2.8.1.7). Catalysed by cysteine desulfurase: nifS (L9S41_10290), L9S41_14780.
- Mercaptopyruvate <=> L-Cysteine. L-Cysteine + 2-Oxoglutarate <=> Mercaptopyruvate + Glutamate (R00896, EC 2.6.1.1). Catalysed by aspartate aminotransferase: L9S41_13530.
- Phosphoenolpyruvate <=> Pyruvate. Nucleoside triphosphate + Pyruvate <=> NDP + Phosphoenolpyruvate (R02320, EC 2.7.1.40). Catalysed by pyruvate kinase: pyk.
- Oxaloacetate <=> L-Aspartate. L-Aspartate + H2O + Oxygen <=> Oxaloacetate + Ammonia + Hydrogen peroxide (R00357, EC 1.4.3.16). Catalysed by L-aspartate oxidase: nadB.
- L-Threonine O-3-phosphate <=> D-1-Aminopropan-2-ol O-phosphate. L-Threonine O-3-phosphate <=> D-1-Aminopropan-2-ol O-phosphate + CO2 (R06530, EC 4.1.1.81). Catalysed by threonine-phosphate decarboxylase: cobD (L9S41_04720).
- Glyoxylate <=> Glycolate. Glycolate + NAD+ <=> Glyoxylate + NADH + H+ (R00717, EC 1.1.1.26). Catalysed by glyoxylate reductase: L9S41_01530.
- 2-Oxoglutarate <=> Succinyl-CoA. 2-Oxoglutarate + CoA + NAD+ <=> Succinyl-CoA + CO2 + NADH + H+ (R08549, EC 1.2.1.105). Catalysed by 2-oxoglutarate dehydrogenase E1 component: L9S41_08510; dihydrolipoyl dehydrogenase: L9S41_03600, lpdA; 2-oxoglutarate dehydrogenase E2 component (dihydrolipoamide succinyltransferase): odhB.
- D-Glutamate <=> D-Glutamine. D-Glutamine + H2O <=> D-Glutamate + Ammonia (R01579, EC 3.5.1.2). Catalysed by glutaminase: L9S41_00015; phosphoribosylformylglycinamidine synthase subunit PurQ / glutaminase: L9S41_04195.
- 2-Methylpropanoyl-CoA <=> 2-Methylprop-2-enoyl-CoA. 2-Methylpropanoyl-CoA + Acceptor <=> 2-Methylprop-2-enoyl-CoA + Reduced acceptor (R02661, EC 1.3.8.1). Catalysed by butyryl-CoA dehydrogenase: L9S41_17440, L9S41_17445.
- 2-Methylprop-2-enoyl-CoA <=> (S)-3-Hydroxyisobutyryl-CoA. 2-Methylprop-2-enoyl-CoA + H2O <=> (S)-3-Hydroxyisobutyryl-CoA (R04224, EC 4.2.1.17). Catalysed by 3-hydroxyacyl-CoA dehydrogenase / enoyl-CoA hydratase / 3-hydroxybutyryl-CoA epimerase: L9S41_05780.
- Phosphatidylcholine <=> Phosphatidate. Phosphatidylcholine + H2O <=> Phosphatidate + Choline (R01310, EC 3.1.4.4). Catalysed by phospholipase D1/2: L9S41_04130, L9S41_10825.
- L-Phenylalanine <=> 2-Phenylacetamide. L-Phenylalanine + Oxygen <=> 2-Phenylacetamide + CO2 (R00698, EC 1.11.1.21). Catalysed by catalase-peroxidase: katG (L9S41_10795).
- 4-Coumaryl alcohol <=> p-Hydroxyphenyl lignin (R04007, EC 1.11.1.21). Catalysed by catalase-peroxidase: katG.
- Coniferyl alcohol <=> Guaiacyl lignin (R02596, EC 1.11.1.21). Catalysed by catalase-peroxidase: katG.
- Sinapyl alcohol <=> Syringyl lignin (R03919, EC 1.11.1.21). Catalysed by catalase-peroxidase: katG.
- Itaconate <=> Itaconyl-CoA. ATP + Itaconate + CoA <=> ADP + Orthophosphate + Itaconyl-CoA (R02404, EC 6.2.1.5). Catalysed by succinyl-CoA synthetase alpha subunit: sucD; succinyl-CoA synthetase beta subunit: sucC.
- D-Fructose 6-phosphate <=> D-Fructose 1,6-bisphosphate. Diphosphate + D-Fructose 6-phosphate <=> Orthophosphate + D-Fructose 1,6-bisphosphate (R00764, EC 2.7.1.90). Catalysed by ATP-dependent phosphofructokinase / diphosphate-dependent phosphofructokinase: L9S41_08470.
- GTP <=> GMP. GTP + H2O <=> GMP + Diphosphate (R00426, EC 3.6.1.9). Catalysed by nucleoside triphosphate diphosphatase: L9S41_03330.
- GTP <=> Guanosine 3'-diphosphate 5'-triphosphate. ATP + GTP <=> AMP + Guanosine 3'-diphosphate 5'-triphosphate (R00429, EC 2.7.6.5). Catalysed by GTP diphosphokinase / guanosine-3',5'-bis(diphosphate) 3'-diphosphatase: L9S41_12170, L9S41_12220.
- Guanosine 3'-diphosphate 5'-triphosphate <=> Guanosine 3',5'-bis(diphosphate). Guanosine 3'-diphosphate 5'-triphosphate + H2O <=> Guanosine 3',5'-bis(diphosphate) + Orthophosphate (R03409, EC 3.6.1.11, 3.6.1.40). Catalysed by exopolyphosphatase / guanosine-5'-triphosphate,3'-diphosphate pyrophosphatase: L9S41_02050.
- Guanosine 3',5'-bis(diphosphate) <=> GDP. Guanosine 3',5'-bis(diphosphate) + H2O <=> GDP + Diphosphate (R00336, EC 3.1.7.2). Catalysed by GTP diphosphokinase / guanosine-3',5'-bis(diphosphate) 3'-diphosphatase: L9S41_12170, L9S41_12220.
- GDP <=> GTP. GTP + Pyruvate <=> GDP + Phosphoenolpyruvate (R00430, EC 2.7.1.40). Catalysed by pyruvate kinase: pyk.
- GTP <=> 3',5'-Cyclic GMP. GTP <=> 3',5'-Cyclic GMP + Diphosphate (R00434, EC 4.6.1.1). Catalysed by adenylate cyclase: L9S41_05930.
- Guanine <=> GMP. GMP + Diphosphate <=> Guanine + 5-Phospho-alpha-D-ribose 1-diphosphate (R01229, EC 2.4.2.8). Catalysed by hypoxanthine phosphoribosyltransferase: hpt (L9S41_11260).
- Xanthine <=> Xanthosine 5'-phosphate. Xanthosine 5'-phosphate + Diphosphate <=> Xanthine + 5-Phospho-alpha-D-ribose 1-diphosphate (R02142, EC 2.4.2.8). Catalysed by hypoxanthine phosphoribosyltransferase: hpt.
- Xanthosine 5'-phosphate <=> Xanthosine. Xanthosine 5'-phosphate + H2O <=> Xanthosine + Orthophosphate (R02719, EC 3.1.3.5). Catalysed by 5'/3'-nucleotidase: surE.
- Xanthosine <=> Xanthine. Xanthosine + Orthophosphate <=> Xanthine + alpha-D-Ribose 1-phosphate (R02297, EC 2.4.2.1). Catalysed by purine-nucleoside phosphorylase: L9S41_06590; purine/pyrimidine-nucleoside phosphorylase: L9S41_15380.
- dGTP <=> dGMP. dGTP + H2O <=> dGMP + Diphosphate (R01855, EC 3.6.1.-). Catalysed by XTP/dITP diphosphohydrolase: L9S41_06520.
- dGTP <=> Deoxyguanosine. dGTP + H2O <=> Deoxyguanosine + Triphosphate (R01856, EC 3.1.5.1). Catalysed by dGTPase: L9S41_03550, L9S41_08105.
- Deoxyguanosine <=> dGMP. dGMP + H2O <=> Deoxyguanosine + Orthophosphate (R01968, EC 3.1.3.5). Catalysed by 5'/3'-nucleotidase: surE.
- Deoxyguanosine <=> Guanine. Deoxyguanosine + Orthophosphate <=> Guanine + 2-Deoxy-D-ribose 1-phosphate (R01969, EC 2.4.2.1). Catalysed by purine-nucleoside phosphorylase: L9S41_06590.
- GTP <=> dGTP. GTP + Formate <=> dGTP + CO2 + H2O (R11633, EC 1.1.98.6). Catalysed by ribonucleoside-triphosphate reductase (formate): L9S41_04955.
- Dihydrofolate <=> Folate. Dihydrofolate + NAD+ <=> Folate + NADH + H+ (R02235, EC 1.5.1.3). Catalysed by dihydrofolate reductase: L9S41_09375.
- Folate <=> Tetrahydrofolate. Tetrahydrofolate + 2 NAD+ <=> Folate + 2 NADH + 2 H+ (R00937, EC 1.5.1.3). Catalysed by dihydrofolate reductase: L9S41_09375.
- Folinic acid <=> 5,10-Methenyltetrahydrofolate. ATP + Folinic acid + H+ <=> ADP + Orthophosphate + 5,10-Methenyltetrahydrofolate (R02301, EC 6.3.3.2). Catalysed by 5-formyltetrahydrofolate cyclo-ligase: L9S41_06005.
- Tetrahydrofolate <=> 10-Formyltetrahydrofolate. L-Methionyl-tRNA + 10-Formyltetrahydrofolate <=> Tetrahydrofolate + N-Formylmethionyl-tRNA (R03940, EC 2.1.2.9). Catalysed by methionyl-tRNA formyltransferase: fmt (L9S41_11555).
- Tetrahydrofolate <=> 5,10-Methenyltetrahydrofolate. 5'-Phosphoribosylglycinamide + 5,10-Methenyltetrahydrofolate + H2O <=> 5'-Phosphoribosyl-N-formylglycinamide + Tetrahydrofolate (R04326, EC 2.1.2.2). Catalysed by phosphoribosylglycinamide formyltransferase 1: purN.
- Folate <=> Tetrahydrofolate. Tetrahydrofolate + 2 NADP+ <=> Folate + 2 NADPH + 2 H+ (R00940, EC 1.5.1.3). Catalysed by dihydrofolate reductase: L9S41_09375.
- Dihydrofolate <=> Folate. Dihydrofolate + NADP+ <=> Folate + NADPH + H+ (R02236, EC 1.5.1.3). Catalysed by dihydrofolate reductase: L9S41_09375.
- L-Methionine <=> Methanethiol. O-Acetyl-L-homoserine + Methanethiol <=> L-Methionine + Acetate (R00651, EC 2.5.1.49). Catalysed by O-acetylhomoserine (thiol)-lyase: L9S41_03115.
- Adenylyl sulfate <=> P1,P4-Bis(5'-adenosyl)tetraphosphate. Adenylyl sulfate + ATP <=> Sulfate + P1,P4-Bis(5'-adenosyl)tetraphosphate (R01618, EC 2.7.7.53). Catalysed by ATP adenylyltransferase: L9S41_12975.
- Adenosine <=> Adenine. Adenosine + Orthophosphate <=> Adenine + alpha-D-Ribose 1-phosphate (R01561, EC 2.4.2.1). Catalysed by purine-nucleoside phosphorylase: L9S41_06590; purine-nucleoside/S-methyl-5'-thioadenosine phosphorylase / adenosine deaminase: pgeF; purine/pyrimidine-nucleoside phosphorylase: L9S41_15380.
- AMP <=> Adenine. AMP + Diphosphate <=> Adenine + 5-Phospho-alpha-D-ribose 1-diphosphate (R00190, EC 2.4.2.7). Catalysed by adenine phosphoribosyltransferase: L9S41_03500.
- P1,P4-Bis(5'-adenosyl)tetraphosphate <=> ADP. ADP + ATP <=> Orthophosphate + P1,P4-Bis(5'-adenosyl)tetraphosphate (R00126, EC 2.7.7.53). Catalysed by ATP adenylyltransferase: L9S41_12975.
- ATP <=> AMP. ATP + H2O <=> AMP + Diphosphate (R00087, EC 3.6.1.9). Catalysed by nucleoside triphosphate diphosphatase: L9S41_03330.
- ATP <=> 3',5'-Cyclic AMP. ATP <=> 3',5'-Cyclic AMP + Diphosphate (R00089, EC 4.6.1.1). Catalysed by adenylate cyclase: L9S41_05930.
- dATP <=> dADP. dATP + Pyruvate <=> dADP + Phosphoenolpyruvate (R01138, EC 2.7.1.40). Catalysed by pyruvate kinase: pyk.
- dADP <=> dAMP. ATP + dAMP <=> ADP + dADP (R01547, EC 2.7.4.3). Catalysed by adenylate kinase: L9S41_15040.
- dAMP <=> Deoxyadenosine. dAMP + H2O <=> Deoxyadenosine + Orthophosphate (R02088, EC 3.1.3.5). Catalysed by 5'/3'-nucleotidase: surE.
- Deoxyadenosine <=> Adenine. Deoxyadenosine + Orthophosphate <=> Adenine + 2-Deoxy-D-ribose 1-phosphate (R02557, EC 2.4.2.1). Catalysed by purine-nucleoside phosphorylase: L9S41_06590.
- ATP <=> dATP. ATP + Formate <=> dATP + CO2 + H2O (R11634, EC 1.1.98.6). Catalysed by ribonucleoside-triphosphate reductase (formate): L9S41_04955.
- Cob(I)yrinate a,c diamide <=> Adenosyl cobyrinate a,c diamide. Cob(I)yrinate a,c diamide + ATP <=> Adenosyl cobyrinate a,c diamide + Triphosphate (R05220, EC 2.5.1.17). Catalysed by cob(I)alamin adenosyltransferase: L9S41_04825, cobO.
- 1-(5'-Phosphoribosyl)-5-amino-4-imidazolecarboxamide <=> 5-Amino-4-imidazolecarboxyamide. 1-(5'-Phosphoribosyl)-5-amino-4-imidazolecarboxamide + Diphosphate <=> 5-Amino-4-imidazolecarboxyamide + 5-Phospho-alpha-D-ribose 1-diphosphate (R04378, EC 2.4.2.7). Catalysed by adenine phosphoribosyltransferase: L9S41_03500.
- Hypoxanthine <=> Deoxyinosine. Deoxyinosine + Orthophosphate <=> Hypoxanthine + 2-Deoxy-D-ribose 1-phosphate (R02748, EC 2.4.2.1). Catalysed by purine-nucleoside phosphorylase: L9S41_06590.
- IMP <=> Hypoxanthine. IMP + Diphosphate <=> Hypoxanthine + 5-Phospho-alpha-D-ribose 1-diphosphate (R01132, EC 2.4.2.8). Catalysed by hypoxanthine phosphoribosyltransferase: hpt.
- IMP <=> GMP. IMP + Ammonia + NADP+ <=> GMP + NADPH + H+ (R01134, EC 1.7.1.7). Catalysed by GMP reductase: L9S41_00255.
- Dimethylallyl diphosphate <=> tRNA containing 6-isopentenyladenosine. Dimethylallyl diphosphate + tRNA adenine <=> Diphosphate + tRNA containing 6-isopentenyladenosine (R01122, EC 2.5.1.75). Catalysed by tRNA dimethylallyltransferase: miaA (L9S41_09360), miaA (L9S41_12295).
- D-Fructose 1-phosphate <=> Glycerone phosphate. D-Fructose 1-phosphate <=> Glycerone phosphate + D-Glyceraldehyde (R02568, EC 4.1.2.13). Catalysed by fructose-bisphosphate aldolase, class II: L9S41_00585; fructose-bisphosphate aldolase, class I: L9S41_10880.
- D-Mannose <=> D-Mannose 6-phosphate. Protein N(pi)-phospho-L-histidine + D-Mannose <=> Protein histidine + D-Mannose 6-phosphate (R02630, EC 2.7.1.191). Catalysed by mannose PTS system EIIA component: L9S41_13775; mannose PTS system EIID component: L9S41_13760.
- beta-D-Glucose <=> beta-D-Glucose 6-phosphate. ATP + beta-D-Glucose <=> ADP + beta-D-Glucose 6-phosphate (R01600, EC 2.7.1.2). Catalysed by glucokinase: L9S41_12960.
- CTP <=> CMP. CTP + H2O <=> CMP + Diphosphate (R00515, EC 3.6.1.9, 3.6.1.-). Catalysed by nucleoside triphosphate diphosphatase: L9S41_03330; nucleoside triphosphate pyrophosphatase: L9S41_05080.
- CMP <=> Cytidine. CMP + H2O <=> Cytidine + Orthophosphate (R00511, EC 3.1.3.5). Catalysed by 5'/3'-nucleotidase: surE.
- Cytidine <=> Uridine. Cytidine + H2O <=> Uridine + Ammonia (R01878, EC 3.5.4.5). Catalysed by cytidine deaminase: cdd (L9S41_14075).
- Cytidine <=> Cytosine. Cytidine + Orthophosphate <=> Cytosine + alpha-D-Ribose 1-phosphate (R02296, EC 2.4.2.2). Catalysed by purine/pyrimidine-nucleoside phosphorylase: L9S41_15380.
- CDP <=> CMP. ATP + CMP <=> ADP + CDP (R00512, EC 2.7.4.25). Catalysed by CMP/dCMP kinase: cmk (L9S41_13510).
- dUDP <=> dUMP. ATP + dUMP <=> ADP + dUDP (R02098, EC 2.7.4.9). Catalysed by dTMP kinase: tmk.
- dUMP <=> dCMP. dCMP + H2O <=> dUMP + Ammonia (R01663, EC 3.5.4.12). Catalysed by dCMP deaminase: L9S41_03385.
- dUTP <=> UTP. UTP + Formate <=> dUTP + CO2 + H2O (R11635, EC 1.1.98.6). Catalysed by ribonucleoside-triphosphate reductase (formate): L9S41_04955.
- CTP <=> dCTP. CTP + Formate <=> dCTP + CO2 + H2O (R11636, EC 1.1.98.6). Catalysed by ribonucleoside-triphosphate reductase (formate): L9S41_04955.
- L-Lysine <=> (3S)-3,6-Diaminohexanoate (R00461, EC 5.4.3.2). Catalysed by lysine 2,3-aminomutase: L9S41_01645, L9S41_05640, ablA (L9S41_07310).
- L-Serine <=> 5,10-Methylenetetrahydromethanopterin. L-Serine + 5,6,7,8-Tetrahydromethanopterin <=> 5,10-Methylenetetrahydromethanopterin + Glycine + H2O (R09099, EC 2.1.2.1). Catalysed by glycine hydroxymethyltransferase: L9S41_03380.
- Chitobiose <=> N-Acetyl-D-glucosamine. Chitobiose + H2O <=> 2 N-Acetyl-D-glucosamine (R00022, EC 3.2.1.52). Catalysed by beta-N-acetylhexosaminidase: L9S41_03725.
- Uroporphyrinogen I <=> Coproporphyrinogen I. Uroporphyrinogen I <=> Coproporphyrinogen I + 4 CO2 (R04972, EC 4.1.1.37). Catalysed by uroporphyrinogen decarboxylase: hemE.
- Protoporphyrin <=> Magnesium protoporphyrin. ATP + Protoporphyrin + Magnesium cation + H2O <=> ADP + Orthophosphate + Magnesium protoporphyrin + 2 H+ (R03877, EC 6.6.1.1). Catalysed by magnesium chelatase subunit I: L9S41_05770.
- Heme <=> Heme O. Heme + H2O + trans,trans-Farnesyl diphosphate <=> Heme O + Diphosphate (R07411, EC 2.5.1.141). Catalysed by heme o synthase: L9S41_07920.
- Hydroxyproline <=> L-1-Pyrroline-3-hydroxy-5-carboxylate. Hydroxyproline + NAD+ <=> L-1-Pyrroline-3-hydroxy-5-carboxylate + NADH + H+ (R03291, EC 1.5.1.2). Catalysed by pyrroline-5-carboxylate reductase: proC.
- Hydroxyproline <=> L-1-Pyrroline-3-hydroxy-5-carboxylate. Hydroxyproline + NADP+ <=> L-1-Pyrroline-3-hydroxy-5-carboxylate + NADPH + H+ (R03293, EC 1.5.1.2). Catalysed by pyrroline-5-carboxylate reductase: proC.
- alpha-D-Ribose 1-phosphate <=> D-Ribose 5-phosphate (R01057, EC 5.4.2.7). Catalysed by phosphopentomutase: L9S41_08085.
- UMP <=> UTP. UTP + H2O <=> UMP + Diphosphate (R00662, EC 3.6.1.9, 3.6.1.-). Catalysed by nucleoside triphosphate diphosphatase: L9S41_03330; nucleoside triphosphate pyrophosphatase: L9S41_05080.
- UMP <=> Uridine. UMP + H2O <=> Uridine + Orthophosphate (R00963, EC 3.1.3.5). Catalysed by 5'/3'-nucleotidase: surE.
- UMP <=> Uracil. UMP + Diphosphate <=> Uracil + 5-Phospho-alpha-D-ribose 1-diphosphate (R00966, EC 2.4.2.9). Catalysed by pyrimidine operon attenuation protein / uracil phosphoribosyltransferase: pyrR (L9S41_03680).
- Thiamin diphosphate <=> Thiamin triphosphate. Thiamin diphosphate + ADP <=> Thiamin triphosphate + AMP (R11319, EC 2.7.4.3). Catalysed by adenylate kinase: L9S41_15040.
- Inositol 1-phosphate <=> myo-Inositol. Inositol 1-phosphate + H2O <=> myo-Inositol + Orthophosphate (R01185, EC 3.1.3.25). Catalysed by myo-inositol-1(or 4)-monophosphatase: L9S41_07400.
- Menaquinone <=> Menaquinol. Menaquinone + H+ + NADH <=> Menaquinol + NAD+ (R02964, EC 1.6.5.2). Catalysed by NAD(P)H dehydrogenase (quinone): wrbA (L9S41_06905).
- 2-Polyprenyl-6-methoxy-1,4-benzoquinone <=> 2-Polyprenyl-3-methyl-6-methoxy-1,4-benzoquinone. 2-Polyprenyl-6-methoxy-1,4-benzoquinone + S-Adenosyl-L-methionine <=> 2-Polyprenyl-3-methyl-6-methoxy-1,4-benzoquinone + S-Adenosyl-L-homocysteine (R08774). Catalysed by demethylmenaquinone methyltransferase / 2-methoxy-6-polyprenyl-1,4-benzoquinol methylase: ubiE.
- Carboxynorspermidine <=> Norspermidine. Carboxynorspermidine <=> Norspermidine + CO2 (R09082, EC 4.1.1.96). Catalysed by carboxynorspermidine decarboxylase: nspC (L9S41_15300).
- meso-2,6-Diaminoheptanedioate <=> UDP-N-acetylmuramoyl-L-alanyl-gamma-D-glutamyl-meso-2,6-diaminopimelate. ATP + UDP-N-acetylmuramoyl-L-alanyl-D-glutamate + meso-2,6-Diaminoheptanedioate <=> ADP + Orthophosphate + UDP-N-acetylmuramoyl-L-alanyl-gamma-D-glutamyl-meso-2,6-diaminopimelate (R02788, EC 6.3.2.13). Catalysed by UDP-N-acetylmuramoyl-L-alanyl-D-glutamate--2,6-diaminopimelate ligase: L9S41_00380.
- UDP-N-acetylmuramoyl-L-alanyl-gamma-D-glutamyl-meso-2,6-diaminopimelate <=> UDP-N-acetylmuramoyl-L-alanyl-D-glutamyl-6-carboxy-L-lysyl-D-alanyl-D-alanine. ATP + UDP-N-acetylmuramoyl-L-alanyl-gamma-D-glutamyl-meso-2,6-diaminopimelate + D-Alanyl-D-alanine <=> ADP + Orthophosphate + UDP-N-acetylmuramoyl-L-alanyl-D-glutamyl-6-carboxy-L-lysyl-D-alanyl-D-alanine (R04617, EC 6.3.2.10). Catalysed by UDP-N-acetylmuramoyl-tripeptide--D-alanyl-D-alanine ligase: L9S41_00375.

Name of this pathway: Metabolic pathways - Geoalkalibacter halelectricus
KEGG pathway ghc01100
